One subsystem of Escherichia coli str. K-12 substr. MG1655 merged with RP_model_1_1 (brsynth/rptools), a genome-scale metabolic model of Escherichia coli K-12: 75 reactions and 92 genes.
The model file names no subsystems; reactions are grouped by the subsystem or pathway that their identifiers have in BiGG, VMH, KEGG or MetaCyc, so a group may be only a fragment of its pathway.

- 4-phospho-L-aspartate + ADP ⇌ ATP + L-aspartate in the cytoplasm. R1F73F81 (EC 2.7.2.4), encoded by AK1H_ECOLI or AK2H_ECOLI or AK3_ECOLI. Rhea 23776, 23777; KEGG R00480; MetaNetX MNXR96085.
- NH4(+) + ATP + L-aspartate → H(+) + diphosphate + AMP + L-asparagine in the cytoplasm. R18775C3C (EC 6.3.1.1, 6.3.5.4), encoded by ASNA_ECOLI. Rhea 11372, 11373; KEGG R00483; MetaNetX MNXR96060.
- 2-oxoglutarate + L-aspartate ⇌ oxaloacetate + L-glutamate in the cytoplasm. R57BBA729 (EC 2.6.1.1), encoded by AAT_ECOLI. Rhea 21824, 21825; KEGG R00355; MetaNetX MNXR96079.
- H2O + acetyl-CoA + oxaloacetate → H(+) + CoA + citrate in the cytoplasm. RFA5C4F15 (EC 2.3.3.1, 2.3.3.16, 2.3.3.3), encoded by CISY_ECOLI. Rhea 16845, 16846; KEGG R00351; MetaNetX MNXR96920.
- L-valine + 2-oxoglutarate ⇌ 3-methyl-2-oxobutanoate + L-glutamate in the cytoplasm. R16FBD0E6 (EC 2.6.1.42, 2.6.1.6), encoded by ILVE_ECOLI. Rhea 24813, 24814; KEGG R01214; MetaNetX MNXR96230.
- NH4(+) + ATP + L-glutamate → H(+) + L-glutamine + ADP + phosphate in the cytoplasm. R2A514FF5 (EC 6.3.1.2), encoded by GLN1B_ECOLI or PUUA_ECOLI. Rhea 16169, 16170; KEGG R00253; MetaNetX MNXR100024.
- 5-[(5-phospho-1-deoxy-D-ribulos-1-ylimino)methylamino]-1-(5-phospho-beta-D-ribosyl)imidazole-4-carboxamide + L-glutamine → H(+) + D-erythro-1-(imidazol-4-yl)glycerol 3-phosphate + 5-amino-1-(5-phospho-D-ribosyl)imidazole-4-carboxamide + L-glutamate in the cytoplasm. R5B92E7BD (EC 2.4.2.-, 4.1.3.-), encoded by HIS5_ECOLI and HIS6_ECOLI. Rhea 24793, 24794; KEGG R04558; MetaNetX MNXR100811.
- D-erythro-1-(imidazol-4-yl)glycerol 3-phosphate → 3-(imidazol-4-yl)-2-oxopropyl phosphate + H2O in the cytoplasm. R95E42B97 (EC 4.2.1.19), encoded by HIS7_ECOLI. Rhea 11040, 11041; KEGG R03457; MetaNetX MNXR100813.
- 3-(imidazol-4-yl)-2-oxopropyl phosphate + L-glutamate → L-histidinol phosphate + 2-oxoglutarate in the cytoplasm. RD462190A (EC 2.6.1.9), encoded by HIS8_ECOLI. Rhea 23744, 23745; KEGG R03243; MetaNetX MNXR95852.
- L-histidinol phosphate + H2O → L-histidinol + phosphate in the cytoplasm. RF3AF94EC (EC 3.1.3.15), encoded by HIS7_ECOLI. Rhea 14465, 14466; KEGG R03013; MetaNetX MNXR100642.
- L-histidinol + H2O + 2 NAD(+) → 3 H(+) + 2 NADH + L-histidine in the cytoplasm. R69109752 (EC 1.1.1.23), encoded by HISX_ECOLI. Rhea 20641, 20642; KEGG R01158; MetaNetX MNXR100587.
- N-succinyl-LL-2,6-diaminopimelate + 2-oxoglutarate ⇌ L-2-succinylamino-6-oxopimelate + L-glutamate in the cytoplasm. R3AA50A02 (EC 2.6.1.17), encoded by ARGD_ECOLI. Rhea 11960, 11961; KEGG R04475; MetaNetX MNXR104301.
- 4-methyl-2-oxopentanoate + L-glutamate → L-leucine + 2-oxoglutarate in the cytoplasm. R39997F27 (EC 2.6.1.42, 2.6.1.6, 2.6.1.67), encoded by ILVE_ECOLI or TYRB_ECOLI. Rhea 18321, 18322; KEGG R01090; MetaNetX MNXR96229.
- 3-(4-hydroxyphenyl)pyruvate + L-glutamate ⇌ 2-oxoglutarate + L-tyrosine in the cytoplasm. R7F0E3AF7 (EC 2.6.1.1, 2.6.1.5, 2.6.1.57, 2.6.1.9), encoded by AAT_ECOLI or TYRB_ECOLI. Rhea 15093, 15094; KEGG R00734; MetaNetX MNXR105000.
- H(+) + 2-oxoglutarate + L-glutamine + NADPH → NADP(+) + 2 L-glutamate in the cytoplasm. R83ED5B3 (EC 1.4.1.13), encoded by GLTB_ECOLI and GLTD_ECOLI. Rhea 15501, 15502; KEGG R00114; MetaNetX MNXR100291.
- H(+) + L-aspartate 4-semialdehyde + NADPH ⇌ L-homoserine + NADP(+) in the cytoplasm. R580F11A7 (EC 1.1.1.3), encoded by AK1H_ECOLI or AK2H_ECOLI. Rhea 15761, 15762; KEGG R01775; MetaNetX MNXR100734.
- L-homoserine + succinyl-CoA → CoA + O-succinyl-L-homoserine in the cytoplasm. R9C8B0865 (EC 2.3.1.46), encoded by META_ECOLI. Rhea 22008, 22009; KEGG R01777; MetaNetX MNXR100741.
- L-cysteine + O-succinyl-L-homoserine → H(+) + succinate + L-cystathionine in the cytoplasm. RD23C2F74 (EC 2.5.1.48), encoded by METB_ECOLI. Rhea 20397, 20398; KEGG R03260; MetaNetX MNXR104380.
- H2O + L-cystathionine → L-homocysteine + NH4(+) + pyruvate in the cytoplasm. R4A167AA5 (EC 4.4.1.8), encoded by MALY_ECOLI or METC_ECOLI. Rhea 13965, 13966; KEGG R01286; MetaNetX MNXR138161.
- H(+) + 2-oxobutanoate + pyruvate → (S)-2-hydroxy-2-ethyl-3-oxobutanoate + CO2 in the cytoplasm. R66AD227F (EC 2.2.1.6), encoded by (ILVB_ECOLI and ILVN_ECOLI) or (ILVH_ECOLI and ILVI_ECOLI). Rhea 27654, 27655; KEGG R08648; MetaNetX MNXR95260.
- H(+) + 2 pyruvate → (2S)-2-acetolactate + CO2 in the cytoplasm. R6F8DFDA3 (EC 2.2.1.6), encoded by (ILVB_ECOLI and ILVN_ECOLI) or (ILVH_ECOLI and ILVI_ECOLI). Rhea 25249, 25250; KEGG R00226; MetaNetX MNXR95271.
- 2-oxoglutarate + L-alanine ⇌ pyruvate + L-glutamate in the cytoplasm. R98D4EF19 (EC 2.6.1.2), no gene assigned. Rhea 19453, 19454; KEGG R00258; MetaNetX MNXR95698.
- 2-oxoglutarate + L-isoleucine ⇌ (S)-3-methyl-2-oxopentanoate + L-glutamate in the cytoplasm. R910B980C (EC 2.6.1.42), encoded by ILVE_ECOLI. Rhea 24801, 24802; KEGG R02199; MetaNetX MNXR96228.
- 2-acetamido-5-oxopentanoate + L-glutamate ⇌ 2-oxoglutarate + N(2)-acetyl-L-ornithine in the cytoplasm. RA8F9802D (EC 2.6.1.11), encoded by ARGD_ECOLI or ASTC_ECOLI. Rhea 18049, 18050; KEGG R02283; MetaNetX MNXR95388.
- CO2 + 2-oxoglutarate + NADPH ⇌ NADP(+) + isocitrate in the cytoplasm. RA43CA1FF (EC 1.1.1.42), encoded by IDH_ECOLI. Rhea 19629, 19630; KEGG R00267; MetaNetX MNXR100781.
- 2-acetamido-5-oxopentanoate + NADP(+) + phosphate ⇌ H(+) + N-acetyl-L-gamma-glutamyl phosphate(3-) + NADPH in the cytoplasm. R81D004DA (EC 1.2.1.38), encoded by ARGC_ECOLI. Rhea 21588, 21589; KEGG R03443; MetaNetX MNXR95530.
- H(+) + 4-phospho-L-aspartate + NADPH ⇌ L-aspartate 4-semialdehyde + NADP(+) + phosphate in the cytoplasm. RBA7B9632 (EC 1.2.1.11), encoded by DHAS_ECOLI. Rhea 24284, 24285; KEGG R02291; MetaNetX MNXR96039.
- H(+) + NADPH + 3-dehydroshikimate ⇌ NADP(+) + shikimate in the cytoplasm. RC9D3A194 (EC 1.1.1.25, 1.1.1.282), encoded by AROE_ECOLI or YDIB_ECOLI. Rhea 17737, 17738; KEGG R02413; MetaNetX MNXR104378.
- ATP + shikimate → H(+) + 3-phosphoshikimate + ADP in the cytoplasm. R4346518 (EC 2.7.1.71), encoded by AROK_ECOLI or AROL_ECOLI. Rhea 13121, 13122; KEGG R02412; MetaNetX MNXR104379.
- 3-phosphoshikimate + phosphoenolpyruvate ⇌ 5-O-(1-carboxyvinyl)-3-phosphoshikimate + phosphate in the cytoplasm. R5F01904 (EC 2.5.1.19), encoded by AROA_ECOLI. Rhea 21256, 21257; KEGG R03460; MetaNetX MNXR103226.
- 5-O-(1-carboxyvinyl)-3-phosphoshikimate → chorismate + phosphate in the cytoplasm. RAB311DE2 (EC 4.2.3.5), encoded by AROC_ECOLI. Rhea 21020, 21021; KEGG R01714; MetaNetX MNXR96709.
- chorismate → prephenate in the cytoplasm. RE7186160 (EC 5.4.99.5), encoded by PHEA_ECOLI or TYRA_ECOLI. Rhea 13897, 13898; KEGG R01715; MetaNetX MNXR96708.
- prephenate + NAD(+) → NADH + CO2 + 3-(4-hydroxyphenyl)pyruvate in the cytoplasm. R5EDF42A7 (EC 1.3.1.12), encoded by TYRA_ECOLI. Rhea 13869, 13870; KEGG R01728; MetaNetX MNXR103121.
- chorismate + L-glutamine → H(+) + anthranilate + pyruvate + L-glutamate in the cytoplasm. REB98E4CB (EC 4.1.3.27), encoded by TRPE_ECOLI and TRPGD_ECOLI. Rhea 21732, 21733; KEGG R00986; MetaNetX MNXR95843.
- anthranilate + 5-phospho-alpha-D-ribose 1-diphosphate → diphosphate + N-(5-phospho-beta-D-ribosyl)anthranilate in the cytoplasm. R10DA26CA (EC 2.4.2.18), encoded by TRPGD_ECOLI. Rhea 11768, 11769; KEGG R01073; MetaNetX MNXR95842.
- N-(5-phospho-beta-D-ribosyl)anthranilate → 1-(2-carboxyphenylamino)-1-deoxy-D-ribulose 5-phosphate in the cytoplasm. R19DC042B (EC 5.3.1.24), encoded by TRPC_ECOLI. Rhea 21540, 21541; KEGG R03509; MetaNetX MNXR103156.
- H(+) + 1-(2-carboxyphenylamino)-1-deoxy-D-ribulose 5-phosphate → CO2 + H2O + (1S,2R)-1-C-(indol-3-yl)glycerol 3-phosphate in the cytoplasm. R56C031C8 (EC 4.1.1.48), encoded by TRPC_ECOLI. Rhea 23476, 23477; KEGG R03508; MetaNetX MNXR100814.
- L-serine + (1S,2R)-1-C-(indol-3-yl)glycerol 3-phosphate → H2O + D-glyceraldehyde 3-phosphate + L-tryptophan in the cytoplasm. R14957F70 (EC 4.2.1.20), encoded by TRPA_ECOLI and TRPB_ECOLI. Rhea 10532, 10533; KEGG R02722; MetaNetX MNXR104343.
- H(+) + NADH + 3-phospho-D-glyceroyl phosphate ⇌ D-glyceraldehyde 3-phosphate + NAD(+) + phosphate in the cytoplasm. R95BAE1CE (EC 1.2.1.12, 1.2.1.59), encoded by G3P1_ECOLI. Rhea 10300, 10301; KEGG R01061; MetaNetX MNXR100040.
- D-glyceraldehyde 3-phosphate ⇌ dihydroxyacetone phosphate in the cytoplasm. R9FED80B1 (EC 5.3.1.1), encoded by TPIS_ECOLI. Rhea 18585, 18586; KEGG R01015; MetaNetX MNXR104918.
- 3-phospho-D-glycerate + NAD(+) → H(+) + NADH + 3-phosphonooxypyruvate in the cytoplasm. RD7E92D69 (EC 1.1.1.95), encoded by SERA_ECOLI. Rhea 12641, 12642; KEGG R01513; MetaNetX MNXR102527.
- 3-phosphonooxypyruvate + L-glutamate → 2-oxoglutarate + O-phospho-L-serine in the cytoplasm. RB032AF38 (EC 2.6.1.52), encoded by SERC_ECOLI. Rhea 14329, 14330; KEGG R04173; MetaNetX MNXR103225.
- H2O + O-phospho-L-serine → L-serine + phosphate in the cytoplasm. RD5D4BE96 (EC 3.1.3.3), encoded by SERB_ECOLI. Rhea 21208, 21209; KEGG R00582; MetaNetX MNXR103260.
- CoA + O-acetyl-L-serine ⇌ acetyl-CoA + L-serine in the cytoplasm. R5F46211E (EC 2.3.1.30), encoded by CYSE_ECOLI. Rhea 24560, 24561; KEGG R00586; MetaNetX MNXR104275.
- acetyl-CoA + L-glutamate → H(+) + CoA + N-acetyl-L-glutamate(2-) in the cytoplasm. RC8DE5C28 (EC 2.3.1.1), encoded by ARGA_ECOLI. Rhea 24292, 24293; KEGG R00259; MetaNetX MNXR95259.
- ATP + N-acetyl-L-glutamate(2-) → N-acetyl-L-gamma-glutamyl phosphate(3-) + ADP in the cytoplasm. RE6ED2E76 (EC 2.7.2.8), encoded by ARGB_ECOLI. Rhea 14629, 14630; KEGG R02649; MetaNetX MNXR95256.
- L-serine → NH4(+) + pyruvate in the cytoplasm. R8B7D9DD0 (EC 4.3.1.15, 4.3.1.17, 4.3.1.19), encoded by SDHL_ECOLI or SDHM_ECOLI or TDCG_ECOLI or TNAA_ECOLI. Rhea 19169, 19170; KEGG R00220, R00223; MetaNetX MNXR104339.
- ATP + L-glutamate → L-gamma-glutamyl phosphate(2-) + ADP in the cytoplasm. RBA1EB653 (EC 2.7.2.11), encoded by PROB_ECOLI. Rhea 14877, 14878; KEGG R00239; MetaNetX MNXR100277.
- H(+) + L-gamma-glutamyl phosphate(2-) + NADPH → L-glutamate 5-semialdehyde + NADP(+) + phosphate in the cytoplasm. R83963088 (EC 1.2.1.41), encoded by PROA_ECOLI. Rhea 19541, 19542; KEGG R03313; MetaNetX MNXR99896.
- H2O + N(2)-acetyl-L-ornithine → acetate + L-ornithine in the cytoplasm. RE11D7E70 (EC 3.5.1.14, 3.5.1.16), encoded by ARGE_ECOLI. Rhea 15941, 15942; KEGG R00669; MetaNetX MNXR95377.
- carbamoyl phosphate + L-ornithine ⇌ H(+) + L-citrulline + phosphate in the cytoplasm. R70ADAFAA (EC 2.1.3.3), encoded by OTC1_ECOLI or OTC2_ECOLI. Rhea 19513, 19514; KEGG R01398; MetaNetX MNXR102137.
- ATP + L-homoserine → H(+) + O-phosphonato-L-homoserine(2-) + ADP in the cytoplasm. RE3CAD578 (EC 2.7.1.39), encoded by KHSE_ECOLI. Rhea 13985, 13986; KEGG R01771; MetaNetX MNXR100737.
- O-phosphonato-L-homoserine(2-) + H2O → L-threonine + phosphate in the cytoplasm. RF3AD9ECA (EC 4.2.3.1), encoded by THRC_ECOLI. Rhea 10840, 10841; KEGG R01466; MetaNetX MNXR104846.
- L-threonine → glycine + acetaldehyde in the cytoplasm. R1E93863E (EC 4.1.2.48, 4.1.2.5), encoded by GLYA_ECOLI or LTAE_ECOLI. Rhea 19625, 19626; KEGG R00751; MetaNetX MNXR104833.
- L-threonine → NH4(+) + 2-oxobutanoate in the cytoplasm. R32A68C5A (EC 4.3.1.19), encoded by ILVA_ECOLI or SDHL_ECOLI or SDHM_ECOLI or TDCB_ECOLI. Rhea 22108, 22109; KEGG R00996; MetaNetX MNXR104714.
- D-ribulose 5-phosphate ⇌ D-xylulose 5-phosphate in the cytoplasm. R243773E7 (EC 5.1.3.1), encoded by RPE_ECOLI or SGCE_ECOLI. Rhea 13677, 13678; KEGG R01529; MetaNetX MNXR104083.
- H2O + ATP + L-methionine → diphosphate + S-adenosyl-L-methionine + phosphate in the cytoplasm. R276A6E5E (EC 2.5.1.6), encoded by METK_ECOLI. Rhea 21080, 21081; KEGG R00177; MetaNetX MNXR101407.
- 1-(5-phospho-beta-D-ribosyl)-5'-AMP + H2O → 1-(5-phospho-beta-D-ribosyl)-5-[(5-phospho-beta-D-ribosylamino)methylideneamino]imidazole-4-carboxamide in the cytoplasm. R2A242E9B (EC 3.5.4.19), encoded by HIS2_ECOLI. Rhea 20049, 20050; KEGG R04037; MetaNetX MNXR103154.
- 1-(5-phospho-beta-D-ribosyl)-5-[(5-phospho-beta-D-ribosylamino)methylideneamino]imidazole-4-carboxamide ⇌ 5-[(5-phospho-1-deoxy-D-ribulos-1-ylimino)methylamino]-1-(5-phospho-beta-D-ribosyl)imidazole-4-carboxamide in the cytoplasm. R23B5E05B (EC 5.3.1.16), encoded by HIS4_ECOLI. Rhea 15469, 15470; KEGG R04640; MetaNetX MNXR103169.
- (2R,3R)-2,3-dihydroxy-3-methylpentanoate → H2O + (S)-3-methyl-2-oxopentanoate in the cytoplasm. R38D3B430 (EC 4.2.1.9), encoded by ILVD_ECOLI. Rhea 27694, 27695; KEGG R05070; MetaNetX MNXR97359.
- 3-phospho-D-glycerate ⇌ 2-phospho-D-glycerate in the cytoplasm. R435A649E (EC 5.4.2.11, 5.4.2.12), encoded by GPMA_ECOLI or GPMB_ECOLI or GPMI_ECOLI. Rhea 15901, 15902; KEGG R01518; MetaNetX MNXR102547.
- 2-phospho-D-glycerate ⇌ H2O + phosphoenolpyruvate in the cytoplasm. RD3DAA704 (EC 4.2.1.11), encoded by ENO_ECOLI. Rhea 10164, 10165; KEGG R00658; MetaNetX MNXR97932.
- H2O + D-erythrose 4-phosphate + phosphoenolpyruvate → 7-phospho-2-dehydro-3-deoxy-D-arabino-heptonate + phosphate in the cytoplasm. R2FC64CE2 (EC 2.5.1.54), encoded by AROF_ECOLI or AROG_ECOLI or AROH_ECOLI. Rhea 14717, 14718; KEGG R01826; MetaNetX MNXR97218.
- 7-phospho-2-dehydro-3-deoxy-D-arabino-heptonate → 3-dehydroquinate + phosphate in the cytoplasm. R9D1B4549 (EC 4.2.3.4), encoded by AROB_ECOLI. Rhea 21968, 21969; KEGG R03083; MetaNetX MNXR97447.
- 3-dehydroquinate → H2O + 3-dehydroshikimate in the cytoplasm. RA273BC1A (EC 4.2.1.10), encoded by AROD_ECOLI. Rhea 21096, 21097; KEGG R03084; MetaNetX MNXR97449.
- H(+) + ADP + phosphoenolpyruvate → pyruvate + ATP in the cytoplasm. RC978DBA (EC 2.7.1.40), encoded by KPYK1_ECOLI or KPYK2_ECOLI. Rhea 18157, 18158; KEGG R00200; MetaNetX MNXR103371.
- N-succinyl-LL-2,6-diaminopimelate + H2O → succinate + LL-2,6-diaminopimelate in the cytoplasm. R49A140F5 (EC 3.5.1.18), encoded by DAPE_ECOLI. Rhea 22608, 22609; KEGG R02734; MetaNetX MNXR104300.
- meso-2,6-diaminopimelate ⇌ LL-2,6-diaminopimelate in the cytoplasm. R7177CB18 (EC 5.1.1.7), encoded by DAPF_ECOLI. Rhea 15393, 15394; KEGG R02735; MetaNetX MNXR97143.
- (2R)-2,3-dihydroxy-3-methylbutanoate → H2O + 3-methyl-2-oxobutanoate in the cytoplasm. R5B09D07F (EC 4.2.1.9), encoded by ILVD_ECOLI. Rhea 24809, 24810; KEGG R04441; MetaNetX MNXR97358.
- S-adenosyl-L-homocysteine + H2O → adenine + S-(5-deoxy-D-ribos-5-yl)-L-homocysteine in the cytoplasm. R97CA8345 (EC 3.2.2.9), encoded by MTNN_ECOLI. Rhea 17805, 17806; KEGG R00194; MetaNetX MNXR95625.
- S-(5-deoxy-D-ribos-5-yl)-L-homocysteine → L-homocysteine + (S)-4,5-dihydroxypentane-2,3-dione in the cytoplasm. RD0CC317B (EC 4.4.1.21), encoded by LUXS_ECOLI. Rhea 17753, 17754; KEGG R01291; MetaNetX MNXR138792.
- O-acetyl-L-serine + hydrogen sulfide → acetate + L-cysteine in the cytoplasm. RA0B9C5E6 (EC 2.5.1.47, 2.5.1.65), encoded by CYSK_ECOLI or CYSM_ECOLI. Rhea 14829, 14830; KEGG R00897; MetaNetX MNXR97007.
- H2O + O-phospho-L-serine → L-serine + phosphate in the periplasmic space. RCF166331 (EC 3.1.3.3), encoded by APHA_ECOLI. Rhea 21208, 21209; KEGG R00582; MetaNetX MNXR103260.
- H(+) + meso-2,6-diaminopimelate → CO2 + L-lysine in the cytoplasm. RF617B30E (EC 4.1.1.20), encoded by DCDA_ECOLI. Rhea 15101, 15102; KEGG R00451; MetaNetX MNXR97141.
- 3-phospho-D-glycerate + ATP ⇌ 3-phospho-D-glyceroyl phosphate + ADP in the cytoplasm. RFDE90BF1 (EC 2.7.2.3), encoded by PGK_ECOLI. Rhea 14801, 14802; KEGG R01512; MetaNetX MNXR102538.

Genes: TRPGD_ECOLI, TRPA_ECOLI, TRPB_ECOLI, ILVE_ECOLI, ASNA_ECOLI, TRPC_ECOLI, GLYA_ECOLI, LTAE_ECOLI, AK1H_ECOLI, AK2H_ECOLI, AK3_ECOLI, HIS4_ECOLI, RPE_ECOLI, SGCE_ECOLI, METK_ECOLI, HIS2_ECOLI, GLN1B_ECOLI, PUUA_ECOLI, AROF_ECOLI, AROG_ECOLI, AROH_ECOLI, ILVA_ECOLI, SDHL_ECOLI, SDHM_ECOLI, TDCB_ECOLI, ILVD_ECOLI, TYRB_ECOLI, ARGD_ECOLI, AROK_ECOLI, AROL_ECOLI, GPMA_ECOLI, GPMB_ECOLI, GPMI_ECOLI, DAPE_ECOLI, MALY_ECOLI, METC_ECOLI, AAT_ECOLI, HIS5_ECOLI, HIS6_ECOLI, TYRA_ECOLI, AROA_ECOLI, CYSE_ECOLI, ILVB_ECOLI, ILVN_ECOLI, ILVH_ECOLI, ILVI_ECOLI, HISX_ECOLI, OTC1_ECOLI, OTC2_ECOLI, DAPF_ECOLI, ARGC_ECOLI, PROA_ECOLI, GLTB_ECOLI, GLTD_ECOLI, TDCG_ECOLI, TNAA_ECOLI, G3P1_ECOLI, HIS7_ECOLI, MTNN_ECOLI, META_ECOLI, AROB_ECOLI, TPIS_ECOLI, CYSK_ECOLI, CYSM_ECOLI, AROD_ECOLI, IDH_ECOLI, ASTC_ECOLI, AROC_ECOLI, SERC_ECOLI, PROB_ECOLI, DHAS_ECOLI, ARGA_ECOLI, KPYK1_ECOLI, KPYK2_ECOLI, AROE_ECOLI, YDIB_ECOLI, APHA_ECOLI, LUXS_ECOLI, METB_ECOLI, ENO_ECOLI, HIS8_ECOLI, SERB_ECOLI, SERA_ECOLI, ARGE_ECOLI, KHSE_ECOLI, ARGB_ECOLI, PHEA_ECOLI, TRPE_ECOLI, THRC_ECOLI, DCDA_ECOLI, CISY_ECOLI, PGK_ECOLI

Subsystem: kegg:Biosynthesis of amino acids